AGORA2 Streptococcus pneumoniae OXC141: NAD metabolism
Organism: Streptococcus pneumoniae OXC141
11 reactions and 9 genes.

1. NAD Kinase, EC 2.7.1.23
   ATP + Nicotinamide adenine dinucleotide → ADP + proton + Nicotinamide adenine dinucleotide phosphate  (cytosol)
   Genes: SPNOXC_RS05415

2. NAD kinase (dTTP), EC 2.7.1.23
   dTTP + Nicotinamide adenine dinucleotide → dTDP + proton + Nicotinamide adenine dinucleotide phosphate  (cytosol)
   Genes: SPNOXC_RS05415

3. Nicotinate-Nucleotide Diphosphorylase (Carboxylating), EC 2.4.2.19
   2 proton + 5-Phospho-alpha-D-ribose 1-diphosphate + quinolinate(2-) → Carbon dioxide + Nicotinate D-ribonucleotide + Diphosphate  (cytosol)
   Genes: 869215.3.2062.peg

4. Nicotinate-Nucleotide Adenylyltransferase, EC 2.7.7.1, 2.7.7.18
   ATP + proton + Nicotinate D-ribonucleotide → Deamino-NAD+ + Diphosphate  (cytosol)
   Genes: 869215.3.1789_4.peg

5. NAD synthase (nh3), EC 6.3.1.5, 6.3.5.1
   ATP + Deamino-NAD+ + Ammonium → AMP + proton + Nicotinamide adenine dinucleotide + Diphosphate  (cytosol)
   Genes: 869215.3.1449.peg

6. Nicotinate-nucleotide dimethylbenzimidazole phosphoribosyltransferase, EC 2.4.2.21
   5,6-Dimethylbenzimidazole + Nicotinate D-ribonucleotide → N1-(5-Phospho-alpha-D-ribosyl)-5,6-dimethylbenzimidazole + proton + Nicotinate  (cytosol)

7. NAPRTase, EC 2.4.2.11
   proton + Nicotinate + 5-Phospho-alpha-D-ribose 1-diphosphate → Nicotinate D-ribonucleotide + Diphosphate  (cytosol)
   Genes: SPNOXC_RS06720

8. nucleotide phosphatase, EC 2.4.2.1
   proton + Nicotinate + alpha-D-Ribose 1-phosphate ⇌ Nicotinate D-ribonucleoside + hydrogenphosphate  (cytosol)
   Genes: SPNOXC_RS03985 or SPNOXC_RS04005

9. NADH peroxidase
   Hydrogen peroxide + proton + Nicotinamide adenine dinucleotide - reduced → 2 Water + Nicotinamide adenine dinucleotide  (cytosol)
   Genes: SPNOXC_RS06955

10. Purine-Nucleoside Phosphorylase, EC 2.4.2.-, 2.4.2.1
   hydrogenphosphate + N-Ribosylnicotinamide ⇌ proton + Nicotinamide + alpha-D-Ribose 1-phosphate  (cytosol)
   Genes: (SPNOXC_RS03985 or SPNOXC_RS04005) or SPNOXC_RS03985

11. nicotinamidase, EC 3.5.1.19
   Water + Nicotinamide → Nicotinate + Ammonium  (cytosol)
   Genes: SPNOXC_RS07505